One subsystem of SRR9206149.asm1 (Gibbons-Lab/2021_microbiome_course_data), a genome-scale metabolic model of an organism or community that the file does not name: 6 reactions and 5 genes.
The model file names no subsystems; reactions are grouped by the subsystem or pathway that their identifiers have in BiGG, VMH, KEGG or MetaCyc, so a group may be only a fragment of its pathway.

- 4-aminobenzoate-glutamate [extracellular space] + H+ [extracellular space] → 4-aminobenzoate-glutamate [cytosol] + H+ [cytosol]. ABG4t2, encoded by k141_128_57.
- Calcium [cytosol] + Sodium [extracellular space] ⇌ Calcium [extracellular space] + Sodium [cytosol]. CAt6, encoded by k141_88_58.
- Beta D-Galactose [extracellular space] + H+ [extracellular space] → Beta D-Galactose [cytosol] + H+ [cytosol]. GALt2_3, no gene assigned.
- H+ [extracellular space] + Sodium [extracellular space] → H+ [cytosol] + Sodium [cytosol]. NAt6, encoded by k141_127_54 or k141_128_122.
- H+ [extracellular space] + D-Sorbitol [extracellular space] → H+ [cytosol] + D-Sorbitol [cytosol]. D sorbitol transport in via proton symport, no gene assigned.
- Sodium [extracellular space] + Phosphate [extracellular space] → Sodium [cytosol] + Phosphate [cytosol]. Major Facilitator(MFS) TCDB:2.A.1.14.6, encoded by k141_29_13.

Subsystem: Secondary transporters